One subsystem of Path2Models BMID000000140466, a genome-scale metabolic model of Macaca mulatta: 41 reactions and 91 genes.
The model assigns no subsystems; reactions are grouped by the KEGG pathway of their KEGG reaction, so a group may be only a fragment of its pathway. Arrows are two-way because the pipeline did not curate directions.

1. D-fructose-1,6-bisphosphate D-glyceraldehyde-3-phosphate-lyase (glycerone-phosphate-forming), EC 4.1.2.13
   D-fructofuranose 1,6-bisphosphate(4-) ⇌ D-glyceraldehyde 3-phosphate + glycerone phosphate  (intracellular)
   Genes: ALDOA or ALDOC or ALDOB

2. D-glyceraldehyde-3-phosphate:NAD+ oxidoreductase (phosphorylating), EC 1.2.1.12, 1.2.1.13, 1.2.1.59
   H(+) + NADH(2-) + 3-phosphonato-D-glyceroyl phosphate(4-) ⇌ D-glyceraldehyde 3-phosphate + NAD(+) + phosphate  (intracellular)
   Genes: GAPDH or GAPDHS or 712582

3. D-glyceraldehyde-3-phosphate aldose-ketose-isomerase, EC 5.3.1.1
   glycerone phosphate ⇌ D-glyceraldehyde 3-phosphate  (intracellular)
   Genes: LOC706960 or TPI1

4. D-glyceraldehyde-3-phosphate:NADP+ oxidoreductase (phosphorylating), EC 1.2.1.13, 1.2.1.59
   H(+) + 3-phosphonato-D-glyceroyl phosphate(4-) + NADPH ⇌ NADP(+) + D-glyceraldehyde 3-phosphate + phosphate  (intracellular)
   Genes: GAPDH or GAPDHS or 712582

5. Acetaldehyde:NADP+ oxidoreductase, EC 1.2.1.3, 1.2.1.4, 1.2.1.5
   H2O + NADP(+) + acetaldehyde ⇌ 2 H(+) + acetate + NADPH  (intracellular)
   Genes: ALDH1A3 or ALDH3A1 or ALDH3B1 or ALDH3B2 or ALDH9A1 or ALDH7A1 or ALDH3A2 or ALDH2 or LOC716090 or ALDH1B1

6. Acetaldehyde:NAD+ oxidoreductase, EC 1.17.1.4, 1.2.1.18, 1.2.1.19, 1.2.1.21, 1.2.1.22, 1.2.1.24, 1.2.1.28, 1.2.1.3, 1.2.1.31, 1.2.1.32, 1.2.1.36, 1.2.1.39, 1.2.1.41, 1.2.1.46, 1.2.1.47, 1.2.1.48, 1.2.1.5, 1.2.1.69, 1.2.1.8, 1.5.1.12
   H2O + acetaldehyde + NAD(+) ⇌ 2 H(+) + NADH(2-) + acetate  (intracellular)
   Genes: ALDH9A1 or ALDH7A1 or ALDH3A2 or ALDH2 or LOC716090 or ALDH1B1 or ALDH1A3 or ALDH3A1 or ALDH3B1 or ALDH3B2

7. Acetate:CoA ligase (AMP-forming), EC 6.2.1.1
   diphosphate(3-) + AMP + acetyl-CoA(4-) ⇌ CoA + acetate + ATP  (intracellular)
   Genes: ACSS1 or ACSS2

8. Acetate:CoA ligase (ADP-forming), EC 6.2.1.13
   CoA + acetate + ATP ⇌ acetyl-CoA(4-) + ADP + phosphate  (intracellular)
   Genes: ACSS1 or ACSS2

9. acetyl-CoA:enzyme N6-(dihydrolipoyl)lysine S-acetyltransferase, EC 2.3.1.12
   dihydrolipoylprotein + acetyl-CoA(4-) ⇌ CoA + [Dihydrolipoyllysine-residue acetyltransferase] S-acetyldihydrolipoyllysine  (intracellular)
   Genes: DLAT or LOC713467

10. R03270, EC 1.2.4.1
   H(+) + [Dihydrolipoyllysine-residue acetyltransferase] S-acetyldihydrolipoyllysine + Thiamine diphosphate ⇌ 2-Hydroxyethyl-ThPP + Enzyme N6-(lipoyl)lysine  (intracellular)
   Genes: PDHA1 or PDHB or PDHA2 or LOC719277

11. pyruvate:thiamin diphosphate acetaldehydetransferase (decarboxylating), EC 1.2.4.1, 2.2.1.6, 4.1.1.1
   H(+) + H(+) + pyruvate + Thiamine diphosphate ⇌ CO(2) + 2-Hydroxyethyl-ThPP  (intracellular)
   Genes: PDHA1 or PDHB or PDHA2 or LOC719277

12. GTP:oxaloacetate carboxy-lyase (adding GTP;phosphoenolpyruvate-forming), EC 4.1.1.32
   H(+) + oxaloacetate + GTP ⇌ CO(2) + GDP(2-) + phosphoenolpyruvate  (intracellular)
   Genes: PCK1 or PCK2

13. ITP:oxaloacetate carboxy-lyase (adding ITP; phosphoenolpyruvate-forming), EC 4.1.1.32, 4.1.1.49
   H(+) + CO(2) + phosphoenolpyruvate + IDP ⇌ ITP(3-) + oxaloacetate  (intracellular)
   Genes: PCK1 or PCK2

14. ATP:oxaloacetate carboxy-lyase (transphosphorylating;phosphoenolpyruvate-forming), EC 4.1.1.49
   CO(2) + ADP + phosphoenolpyruvate ⇌ ATP + oxaloacetate  (intracellular)
   Genes: PCK1 or PCK2

15. pyruvate:ferredoxin 2-oxidoreductase (CoA-acetylating), EC 1.2.7.-, 1.2.7.1
   H(+) + CO(2) + reduced ferredoxin + acetyl-CoA(4-) ⇌ CoA + oxidized ferredoxin + pyruvate  (intracellular)
   Genes: PDHA1 or PDHB or DLD or PDHA2 or DLAT or LOC713467 or PDHX or LOC719277

16. (S)-Lactate:NAD+ oxidoreductase, EC 1.1.1.27
   H(+) + NADH(2-) + pyruvate ⇌ (S)-lactate + NAD(+)  (intracellular)
   Genes: LDHC or LOC693802 or LDHAL6A or LDHA or LOC696854 or LOC696935 or LDHAL6B or LOC706110 or 716800 or 718082

17. ethanol:NAD+ oxidoreductase, EC 1.1.1.1, 1.1.1.6, 1.1.1.71, 1.1.1.78
   H(+) + NADH(2-) + acetaldehyde ⇌ ethanol + NAD(+)  (intracellular)
   Genes: LOC697703 or ADH5 or ADH4 or ADH6 or ADH1A2 or ADH1B or ADH7 or ADH1C or AKR1A1

18. Ethanol:NADP+ oxidoreductase, EC 1.1.1.1, 1.1.1.184, 1.1.1.191, 1.1.1.2, 1.1.1.21, 1.1.1.215, 1.1.1.263, 1.1.1.265, 1.1.1.283, 1.1.1.71, 1.1.1.72, 1.1.1.79, 1.1.1.91
   H(+) + NADPH + acetaldehyde ⇌ ethanol + NADP(+)  (intracellular)
   Genes: AKR1A1 or LOC697703 or ADH5 or ADH4 or ADH6 or ADH1A2 or ADH1B or ADH7 or ADH1C

19. ethanol:cytochrome c oxidoreductase, EC 1.1.2.8
   2 H(+) + 2 ferrocytochrome c + acetaldehyde ⇌ 2 ferricytochrome c + ethanol  (intracellular)
   Genes: AKR1A1 or LOC697703 or ADH5 or ADH4 or ADH6 or ADH1A2 or ADH1B or ADH7 or ADH1C

20. ethanol:cytochrome c oxidoreductase, EC 1.1.2.7
   2 H(+) + 2 a reduced cytochrome cL + acetaldehyde ⇌ ethanol + 2 Cytochrome cL  (intracellular)
   Genes: AKR1A1 or LOC697703 or ADH5 or ADH4 or ADH6 or ADH1A2 or ADH1B or ADH7 or ADH1C

21. enzyme N6-(dihydrolipoyl)lysine:NAD+ oxidoreductase, EC 1.8.1.4
   H(+) + NADH(2-) + Enzyme N6-(lipoyl)lysine ⇌ dihydrolipoylprotein + NAD(+)  (intracellular)
   Genes: DLD or OGDH or DLST or OGDHL

22. ATP:pyruvate 2-O-phosphotransferase, EC 2.7.1.40
   pyruvate + ATP ⇌ H(+) + ADP + phosphoenolpyruvate  (intracellular)
   Genes: PKM or LOC710798 or PKLR or NME1 or NME2 or NME4 or NME7 or 707717 or NME6 or NME3

23. 2-phospho-D-glycerate hydro-lyase (phosphoenolpyruvate-forming), EC 4.2.1.11
   H2O + phosphoenolpyruvate ⇌ 2-phospho-D-glycerate  (intracellular)
   Genes: LOC694593 or ENO1 or ENO2

24. 2-Phospho-D-glycerate 2,3-phosphomutase, EC 5.4.2.1, 5.4.2.4
   3-phospho-D-glycerate ⇌ 2-phospho-D-glycerate  (intracellular)
   Genes: LOC694418 or LOC694946 or 695799 or LOC696959 or PGAM1 or BPGM or PGAM2

25. ATP:D-fructose-6-phosphate 1-phosphotransferase, EC 2.7.1.11
   H(+) + D-fructofuranose 1,6-bisphosphate(4-) + ADP ⇌ ATP + beta-D-fructofuranose 6-phosphate(2-)  (intracellular)
   Genes: PFKM or PFKL or PFKP or FBP2 or FBP1

26. D-Fructose-1,6-bisphosphate 1-phosphohydrolase, EC 3.1.3.11
   H2O + D-fructofuranose 1,6-bisphosphate(4-) ⇌ beta-D-fructofuranose 6-phosphate(2-) + phosphate  (intracellular)
   Genes: FBP2 or FBP1 or PFKM or PFKL or PFKP

27. alpha-D-Glucose 6-phosphate ketol-isomerase, EC 5.3.1.9
   beta-D-fructofuranose 6-phosphate(2-) ⇌ alpha-D-glucose 6-phosphate(2-)  (intracellular)
   Genes: GPI or GPI

28. alpha-D-Glucose 1-phosphate 1,6-phosphomutase, EC 5.4.2.10, 5.4.2.2, 5.4.2.5, 5.4.2.6, 5.4.2.8
   alpha-D-glucose 6-phosphate(2-) ⇌ alpha-D-glucose 1-phosphate(2-)  (intracellular)
   Genes: PGM2 or PGM1

29. alpha-D-Glucose 6-phosphate ketol-isomerase, EC 5.1.3.15, 5.3.1.9
   alpha-D-glucose 6-phosphate(2-) ⇌ beta-D-glucose 6-phosphate(2-)  (intracellular)
   Genes: GPI or GPI

30. D-glucose-6-phosphate aldose-ketose-isomerase, EC 5.3.1.9
   beta-D-fructofuranose 6-phosphate(2-) ⇌ beta-D-glucose 6-phosphate(2-)  (intracellular)
   Genes: GPI or GPI

31. ATP:beta-D-glucose 6-phosphotransferase, EC 2.7.1.1, 2.7.1.2
   H(+) + beta-D-glucose 6-phosphate(2-) + ADP ⇌ beta-D-glucose + ATP  (intracellular)
   Genes: HK3 or HK2 or HK1 or HKDC1 or GCK

32. D-glucose 1-epimerase, EC 5.1.3.3
   beta-D-glucose ⇌ alpha-D-glucose  (intracellular)
   Genes: GALM or GALM

33. ATP:alpha-D-glucose 6-phosphotransferase, EC 2.7.1.1, 2.7.1.2
   H(+) + alpha-D-glucose 6-phosphate(2-) + ADP ⇌ ATP + alpha-D-glucose  (intracellular)
   Genes: GCK or HK3 or HK2 or HK1 or HKDC1 or ADPGK or G6PC2 or G6PC1 or G6PC2

34. alpha-D-Glucose 6-phosphate phosphohydrolase, EC 3.1.3.9
   H2O + alpha-D-glucose 6-phosphate(2-) ⇌ phosphate + alpha-D-glucose  (intracellular)
   Genes: G6PC2 or G6PC1 or G6PC2 or HK3 or ADPGK or GCK or HK2 or HK1 or HKDC1

35. ADP:D-glucose 6-phosphotransferase, EC 2.7.1.147
   H(+) + AMP + alpha-D-glucose 6-phosphate(2-) ⇌ ADP + alpha-D-glucose  (intracellular)
   Genes: ADPGK or HK3 or GCK or G6PC2 or HK2 or HK1 or HKDC1 or G6PC1 or G6PC2

36. Polyphosphate:D-glucose 6-phosphotransferase, EC 2.7.1.63
   an oligophosphate + alpha-D-glucose ⇌ an oligophosphate + alpha-D-glucose 6-phosphate(2-)  (intracellular)
   Genes: HK3 or ADPGK or GCK or G6PC2 or HK2 or HK1 or HKDC1 or G6PC1 or G6PC2

37. ADP:D-glucose 6-phosphotransferase, EC 2.7.1.147
   H(+) + AMP + beta-D-glucose 6-phosphate(2-) ⇌ beta-D-glucose + ADP  (intracellular)
   Genes: ADPGK

38. ADP:D-fructose-6-phosphate 1-phosphotransferase, EC 2.7.1.146
   H(+) + AMP + D-fructofuranose 1,6-bisphosphate(4-) ⇌ ADP + beta-D-fructofuranose 6-phosphate(2-)  (intracellular)
   Genes: FBP2 or PFKM or FBP1 or PFKL or PFKP

39. 2,3-bisphospho-D-glycerate 2-phosphohydrolase, EC 3.1.3.13, 5.4.2.4
   H2O + 2,3-bisphosphonato-D-glycerate(5-) ⇌ 3-phospho-D-glycerate + phosphate  (intracellular)
   Genes: BPGM

40. ATP:3-phospho-D-glycerate 1-phosphotransferase, EC 2.7.2.3
   3-phosphonato-D-glyceroyl phosphate(4-) + ADP ⇌ 3-phospho-D-glycerate + ATP  (intracellular)
   Genes: PGK1 or PGK2

41. 3-phospho-D-glycerate 1,2-phosphomutase, EC 5.4.2.1, 5.4.2.4
   H(+) + 2,3-bisphosphonato-D-glycerate(5-) ⇌ 3-phosphonato-D-glyceroyl phosphate(4-)  (intracellular)
   Genes: BPGM

Subsystem: Glycolysis / Gluconeogenesis